SRR9222231.asm1 (Gibbons-Lab/2021_microbiome_course_data): Nucleotides
Organism: an organism or community that the file does not name
5 reactions and 2 genes.
The model file names no subsystems; reactions are grouped by the subsystem or pathway that their identifiers have in BiGG, VMH, KEGG or MetaCyc, so a group may be only a fragment of its pathway.

1. Adenylate kinase (d form) (ADKd)
   DAMP + DATP <-> 2 DADP  (cytosol)
   Genes: k79_102_56
   MetaNetX MNXR95454

2. ADPglucose diphosphatase (ADPGLC), EC 3.6.1.13, 3.6.1.21, 3.6.1.9
   ADPglucose + H2O -> AMP + D-Glucose 1-phosphate + 2 H+  (cytosol)
   Genes: k79_14_100
   KEGG R00951; MetaNetX MNXR95478

3. Adenylate kinase (CPK1)
   CMP + CTP <-> 2 CDP  (cytosol)
   Genes: k79_102_56
   MetaNetX MNXR96876

4. Adenylate kinase (CYTK2_1)
   CTP + DCMP <-> CDP + DCDP  (cytosol)
   Genes: k79_102_56
   MetaNetX MNXR97054

5. Sulfate adenylyltransferase (SADT), EC 2.7.7.4
   ATP + H+ + Sulfate -> Adenosine 5'-phosphosulfate + Diphosphate  (cytosol)
   Rhea 18133, 18134; KEGG R00529; MetaNetX MNXR104240

Genes: k79_102_56, k79_14_100